One subsystem of Phenylobacterium-zucineum (paromita98/RECONSTRUCTION-OF-GENOME-SCALE-METABOLIC-MODEL), a genome-scale metabolic model of Phenylobacterium zucineum: 19 reactions and 9 genes.

- 2-Oxoglutarate + L-Tryptophan <-> L-Glutamate + Indolepyruvate in the cytosol. L-Tryptophan:2-oxoglutarate aminotransferase (EC 2.6.1.1, 2.6.1.57, 2.6.1.27), encoded by NC_011144_1_2597668_2598834.
- 2-Oxoglutarate + L-Phenylalanine <-> L-Glutamate + Phenylpyruvate in the cytosol. L-Phenylalanine:2-oxoglutarate aminotransferase (EC 2.6.1.1, 2.6.1.57, 2.6.1.27), encoded by NC_011144_1_1853966_1852809 or NC_011144_1_2597668_2598834.
- 2-Oxoglutarate + 5-Hydroxy-L-tryptophan <-> L-Glutamate + 5-Hydroxyindolepyruvate in the cytosol. 5-Hydroxy-L-tryptophan:2-oxoglutarate aminotransferase (EC 2.6.1.1, 2.6.1.57, 2.6.1.27), encoded by NC_011144_1_2597668_2598834.
- NAD + PLCT <-> H+ + NADH + Phenylpyruvate in the cytosol. Phenyllactate:NAD+ oxidoreductase (EC 1.1.1.110, 1.1.1.222), no gene assigned.
- NADP + PLCT <-> H+ + NADPH + Phenylpyruvate in the cytosol. Phenyllactate:NADP+ oxidoreductase (EC 1.1.1.110, 1.1.1.222), no gene assigned.
- NAD + Indolelactate <-> H+ + NADH + Indolepyruvate in the cytosol. Indolelactate:NAD+ oxidoreductase (EC 1.1.1.110, 1.1.1.222), no gene assigned.
- NAD + HPL <-> H+ + NADH + p-hydroxyphenylpyruvate in the cytosol. 4-hydroxyphenyllactate:NAD+ oxidoreductase (EC 1.1.1.110, 1.1.1.222), no gene assigned.
- NAD + (R)-3-(4-Hydroxyphenyl)lactate <-> H+ + NADH + p-hydroxyphenylpyruvate in the cytosol. (R)-3-(4-hydroxyphenyl)lactate:NAD+ 2-oxidoreductase (EC 1.1.1.110, 1.1.1.222), no gene assigned.
- NADP + HPL <-> H+ + NADPH + p-hydroxyphenylpyruvate in the cytosol. 4-Hydroxyphenyllactate:NADP+ oxidoreductase (EC 1.1.1.110, 1.1.1.222), no gene assigned.
- NADP + (R)-3-(4-Hydroxyphenyl)lactate <-> H+ + NADPH + p-hydroxyphenylpyruvate in the cytosol. (R)-3-(4-hydroxyphenyl)lactate:NADP+ 2-oxidoreductase (EC 1.1.1.110, 1.1.1.222), no gene assigned.
- H+ + PLCT + Cinnamoyl-CoA -> (E)-Cinnamate + (R)-Phenyllactyl-CoA in the cytosol. (E)-cinnamoyl-CoA:(R)-phenyllactate CoA-transferase (EC 2.8.3.17), no gene assigned.
- (E)-Cinnamate + ETF-Reduced -> H+ + ETF-Oxidized + Phenylpropanoate in the cytosol. 3-(aryl)acrylate reductase (EC 1.3.8.15), encoded by NC_011144_1_1461261_1462418 or NC_011144_1_1885801_1884668 or NC_011144_1_2678655_2677492 or NC_011144_1_2740088_2738955 or NC_011144_1_2898429_2897341 or NC_011144_1_392344_391223 or NC_011144_1_984617_985741.
- (R)-Phenyllactyl-CoA -> H+ + H2O + Cinnamoyl-CoA in the cytosol. (R)-3-(aryl)lactoyl-CoA dehydratase (EC 4.2.1.175), no gene assigned.
- (R)-3-(indol-3-yl)lactoyl-CoA -> H2O + (E)-3-(indol-3-yl)acryloyl-CoA in the cytosol. (R)-3-(aryl)lactoyl-CoA dehydratase (EC 4.2.1.175), no gene assigned.
- Indolelactate + (E)-3-(indol-3-yl)acryloyl-CoA <-> (R)-3-(indol-3-yl)lactoyl-CoA + (2E)-3-(1H-indol-3-yl)prop-2-enoate in the cytosol. 3-(aryl)acryloyl-CoA:(R)-3-(aryl)lactate CoA-transferase (EC 2.8.3.17), no gene assigned.
- ETF-Reduced + (2E)-3-(1H-indol-3-yl)prop-2-enoate -> H+ + ETF-Oxidized + 3-(1H-indol-3-yl)propanoate in the cytosol. 3-(aryl)acrylate reductase (EC 1.3.8.15), encoded by NC_011144_1_1461261_1462418 or NC_011144_1_1885801_1884668 or NC_011144_1_2678655_2677492 or NC_011144_1_2740088_2738955 or NC_011144_1_2898429_2897341 or NC_011144_1_392344_391223 or NC_011144_1_984617_985741.
- (2R)-2-hydroxy-3-(4-hydroxyphenyl)propanoyl-CoA -> H2O + 4-Coumaroyl-CoA in the cytosol. (R)-3-(aryl)lactoyl-CoA dehydratase (EC 4.2.1.175), no gene assigned.
- 4-Coumaroyl-CoA + (R)-3-(4-Hydroxyphenyl)lactate <-> 4-Coumarate + (2R)-2-hydroxy-3-(4-hydroxyphenyl)propanoyl-CoA in the cytosol. 3-(aryl)acryloyl-CoA:(R)-3-(aryl)lactate CoA-transferase (EC 2.8.3.17), no gene assigned.
- 4-Coumarate + ETF-Reduced -> H+ + ETF-Oxidized + Phloretate in the cytosol. 3-(aryl)acrylate reductase (EC 1.3.8.15), encoded by NC_011144_1_1461261_1462418 or NC_011144_1_1885801_1884668 or NC_011144_1_2678655_2677492 or NC_011144_1_2740088_2738955 or NC_011144_1_2898429_2897341 or NC_011144_1_392344_391223 or NC_011144_1_984617_985741.

Genes: NC_011144_1_2597668_2598834, NC_011144_1_1853966_1852809, NC_011144_1_1461261_1462418, NC_011144_1_1885801_1884668, NC_011144_1_2678655_2677492, NC_011144_1_2740088_2738955, NC_011144_1_2898429_2897341, NC_011144_1_392344_391223, NC_011144_1_984617_985741

Subsystem: L-phenylalanine degradation VI (Stickland reaction)